One subsystem of iRH830_famine.smbl (St659/SodalisFBAEvolution), a genome-scale metabolic model of an organism or community that the file does not name: 258 reactions (part 2 of 2).
The model file names no subsystems; reactions are grouped by the subsystem or pathway that their identifiers have in BiGG, VMH, KEGG or MetaCyc, so a group may be only a fragment of its pathway.

reaction | equation | compartment | EC | gene rule | PMID
Glycerol-2-phosphate transport via diffusion (extracellular to periplasm) | Glycerol 2-phosphate [extracellular space] ⇌ Glycerol 2-phosphate [periplasm] | several | - | - | -
Glycerol-3-phosphate transport via diffusion (extracellular to periplasm) | Glycerol 3-phosphate [extracellular space] ⇌ Glycerol 3-phosphate [periplasm] | several | - | - | -
D-glycerate transport via diffusion (extracellular to periplasm) | (R)-Glycerate [extracellular space] ⇌ (R)-Glycerate [periplasm] | several | - | - | -
Glycolate transport via diffusion (extracellular to periplasm) | Glycolate C2H3O3 [extracellular space] ⇌ Glycolate C2H3O3 [periplasm] | several | - | - | -
Glycerol transport via diffusion (extracellular to periplasm) | Glycerol [extracellular space] ⇌ Glycerol [periplasm] | several | - | - | -
Glycine transport via diffusion (extracellular to periplasm) | Glycine [extracellular space] ⇌ Glycine [periplasm] | several | - | - | -
GMP transport via diffusion (extracellular to periplasm) | GMP C10H12N5O8P [extracellular space] ⇌ GMP C10H12N5O8P [periplasm] | several | - | - | -
Guanosine transport via diffusion (extracellular to periplasm) | Guanosine [extracellular space] ⇌ Guanosine [periplasm] | several | - | - | -
Glutathione (ox) transport via diffusion (extracellular to periplasm) | Oxidized glutathione [extracellular space] ⇌ Oxidized glutathione [periplasm] | several | - | - | -
Glutathione transport via diffusion (extracellular to periplasm) | Reduced glutathione [extracellular space] ⇌ Reduced glutathione [periplasm] | several | - | - | -
GTP transport via diffusion (extracellular to periplasm) | GTP C10H12N5O14P3 [extracellular space] ⇌ GTP C10H12N5O14P3 [periplasm] | several | - | - | -
Hydrogen peroxide transport via diffusion (external) | Hydrogen peroxide [extracellular space] ⇌ Hydrogen peroxide [periplasm] | several | - | - | -
H2O transport via diffusion (extracellular to periplasm) | H2O [extracellular space] ⇌ H2O [periplasm] | several | - | - | -
H2s transport via diffusion (extracellular to periplasm) | Hydrogen sulfide [extracellular space] ⇌ Hydrogen sulfide [periplasm] | several | - | - | -
Hydrogen transport via diffusion (extracellular to periplasm) | Hydrogen [extracellular space] ⇌ Hydrogen [periplasm] | several | - | - | -
3-hydroxycinnamic acid transport via diffusion (extracellular to periplasm) | 3-hydroxycinnamic acid [extracellular space] ⇌ 3-hydroxycinnamic acid [periplasm] | several | - | - | -
Mercury (Hg+2) transport via diffusion (extracellular to periplasm) | Mercury charged 2 Hg [extracellular space] ⇌ Mercury charged 2 Hg [periplasm] | several | - | - | -
L-histidine transport via diffusion (extracellular to periplasm) | L-Histidine [extracellular space] ⇌ L-Histidine [periplasm] | several | - | - | -
L-homoserine transport via diffusion (extracellular to periplasm) | L-Homoserine [extracellular space] ⇌ L-Homoserine [periplasm] | several | - | - | -
3-(3-hydroxyphenyl)propionate transport via diffusion (extracellular to periplasm) | 3-(3-hydroxy-phenyl)propionate [extracellular space] ⇌ 3-(3-hydroxy-phenyl)propionate [periplasm] | several | - | - | -
Proton transport via diffusion (extracellular to periplasm) | H+ [extracellular space] → H+ [periplasm] | several | - | - | -
Hexanoate transport via diffusion (extracellular to periplasm) | Hexanoate (n-C6:0) [extracellular space] ⇌ Hexanoate (n-C6:0) [periplasm] | several | - | - | -
Hypoxanthine transport via diffusion (extracellular to periplasm) | Hypoxanthine [extracellular space] ⇌ Hypoxanthine [periplasm] | several | - | - | -
L-idonate transport via diffusion (extracellular to periplasm) | L-Idonate [extracellular space] ⇌ L-Idonate [periplasm] | several | - | - | -
L-isoleucine transport via diffusion (extracellular to periplasm) | L-Isoleucine [extracellular space] ⇌ L-Isoleucine [periplasm] | several | - | - | -
IMP transport via diffusion (extracellular to periplasm) | IMP C10H11N4O8P [extracellular space] ⇌ IMP C10H11N4O8P [periplasm] | several | - | - | -
Indole transport via diffusion (extracellular to periplasm) | Indole [extracellular space] ⇌ Indole [periplasm] | several | - | - | -
Inositol transport via diffusion (extracellular to periplasm) | Myo-Inositol [extracellular space] ⇌ Myo-Inositol [periplasm] | several | - | - | -
Isethionate transport via diffusion (extracellular to periplasm) | Isethionic acid [extracellular space] ⇌ Isethionic acid [periplasm] | several | - | - | -
Potassium transport via diffusion (extracellular to periplasm) | Potassium [extracellular space] ⇌ Potassium [periplasm] | several | - | - | -
L-lactate transport via diffusion (extracellular to periplasm) | L-Lactate [extracellular space] ⇌ L-Lactate [periplasm] | several | - | - | -
L-alanyl-D-glutamate transport via diffusion (extracellular to periplasm) | L-alanine-D-glutamate [extracellular space] ⇌ L-alanine-D-glutamate [periplasm] | several | - | - | -
L-alanyl-L-glutamate transport via diffusion (extracellular to periplasm) | L-alanine-L-glutamate [extracellular space] ⇌ L-alanine-L-glutamate [periplasm] | several | - | - | -
Lactose transport via diffusion (extracellular to periplasm) | Lactose C12H22O11 [extracellular space] ⇌ Lactose C12H22O11 [periplasm] | several | - | - | -
L-leucine transport via diffusion (extracellular to periplasm) | L-Leucine [extracellular space] ⇌ L-Leucine [periplasm] | several | - | - | -
Lipoate transport via diffusion (extracellular to periplasm) | Lipoate [extracellular space] ⇌ Lipoate [periplasm] | several | - | - | -
L-lysine transport via diffusion (extracellular to periplasm) | L-Lysine [extracellular space] ⇌ L-Lysine [periplasm] | several | - | - | -
L-Lyxose transport via diffusion (extracellular to periplasm) | L-Lyxose [extracellular space] ⇌ L-Lyxose [periplasm] | several | - | - | -
D-Malate transport via diffusion (extracellular to periplasm) | D-Malate [extracellular space] ⇌ D-Malate [periplasm] | several | - | - | -
Mannose 6-phosphate transport via diffusion (extracellular to periplasm) | D-Mannose 6-phosphate [extracellular space] ⇌ D-Mannose 6-phosphate [periplasm] | several | - | - | -
2-O-alpha-mannosyl-D-glycerate transport via diffusion (extracellular to periplasm) | 2(alpha-D-Mannosyl)-D-glycerate [extracellular space] ⇌ 2(alpha-D-Mannosyl)-D-glycerate [periplasm] | several | - | - | -
D-mannose transport via diffusion (extracellular to periplasm) | D-Mannose [extracellular space] ⇌ D-Mannose [periplasm] | several | - | - | -
Melibiose transport via diffusion (extracellular to periplasm) | Melibiose C12H22O11 [extracellular space] ⇌ Melibiose C12H22O11 [periplasm] | several | - | - | -
Methanol transport via diffusion (extracellular to periplasm) | Methanol [extracellular space] ⇌ Methanol [periplasm] | several | - | - | -
D-methionine transport via diffusion (extracellular to periplasm) | D-Methionine [extracellular space] ⇌ D-Methionine [periplasm] | several | - | - | -
L-methionine S-oxide diffusion (extracellular) | L-Methionine Sulfoxide [extracellular space] ⇌ L-Methionine Sulfoxide [periplasm] | several | - | - | -
L-methionine R-oxide diffusion (extracellular) | L-methionine-R-sulfoxide [extracellular space] ⇌ L-methionine-R-sulfoxide [periplasm] | several | - | - | -
L-methionine transport via diffusion (extracellular to periplasm) | L-Methionine [extracellular space] ⇌ L-Methionine [periplasm] | several | - | - | -
Magnesium (Mg+2) transport via diffusion (extracellular to periplasm) | Magnesium [extracellular space] ⇌ Magnesium [periplasm] | several | - | - | -
Minocycline transport via diffusion (extracellular to periplasm) | Minocycline [extracellular space] ⇌ Minocycline [periplasm] | several | - | - | -
S-methyl-L-methionine transport via diffusion (extracellular to periplasm) | S-Methyl-L-methionine [extracellular space] ⇌ S-Methyl-L-methionine [periplasm] | several | - | - | -
Mannitol transport via diffusion (extracellular to periplasm) | D-Mannitol [extracellular space] ⇌ D-Mannitol [periplasm] | several | - | - | -
Molybdate transport via diffusion (extracellular to periplasm) | Molybdate [extracellular space] ⇌ Molybdate [periplasm] | several | - | - | -
Methanesulfonate transport via diffusion (extracellular to periplasm) | Methanesulfonate [extracellular space] ⇌ Methanesulfonate [periplasm] | several | - | - | -
Nitrious oxide transport via diffusion (extracellular to periplasm) | Nitrous oxide [extracellular space] ⇌ Nitrous oxide [periplasm] | several | - | - | -
Nicotinic acid transport via diffusion (extracellular to periplasm) | Nicotinate [extracellular space] ⇌ Nicotinate [periplasm] | several | - | - | -
Ammonia transport via diffusion (extracellular to periplasm) | Ammonium [extracellular space] ⇌ Ammonium [periplasm] | several | - | - | -
Nickel transport via diffusion (extracellular to periplasm) | Nickel [extracellular space] ⇌ Nickel [periplasm] | several | - | - | -
NMN transport via diffusion (extracellular to periplasm) | NMN C11H14N2O8P [extracellular space] ⇌ NMN C11H14N2O8P [periplasm] | several | - | - | -
Nitrite transport via diffusion (extracellular to periplasm) | Nitrite [extracellular space] ⇌ Nitrite [periplasm] | several | - | - | -
Nitrate transport via diffusion (extracellular to periplasm) | Nitrate [extracellular space] ⇌ Nitrate [periplasm] | several | - | - | -
Superoxide anion transport via diffusion (extracellular to periplasm) | Superoxide anion [extracellular space] ⇌ Superoxide anion [periplasm] | several | - | - | -
Oxygen transport via diffusion (extracellular to periplasm) | O2 [extracellular space] ⇌ O2 [periplasm] | several | - | - | -
Octanoate transport via diffusion (extracellular to periplasm) | Octanoate (n-C8:0) [extracellular space] ⇌ Octanoate (n-C8:0) [periplasm] | several | - | - | -
Ornithine transport via diffusion (extracellular to periplasm) | Ornithine [extracellular space] ⇌ Ornithine [periplasm] | several | - | - | -
Orotate transport via diffusion (extracellular to periplasm) | Orotate C5H3N2O4 [extracellular space] ⇌ Orotate C5H3N2O4 [periplasm] | several | - | - | -
Phenethylacetaldehyde transport via diffusion (extracellular to periplasm) | Phenylacetaldehyde [extracellular space] ⇌ Phenylacetaldehyde [periplasm] | several | - | - | -
Phenethylamine transport via diffusion (extracellular to periplasm) | Phenethylamine [extracellular space] ⇌ Phenethylamine [periplasm] | several | - | - | -
L-phenylalanine transport via diffusion (extracellular to periplasm) | L-Phenylalanine [extracellular space] ⇌ L-Phenylalanine [periplasm] | several | - | - | -
Pantothenate transport via diffusion (extracellular to periplasm) | (R)-Pantothenate [extracellular space] ⇌ (R)-Pantothenate [periplasm] | several | - | - | -
Propanal transport via diffusion (extracellular to periplasm) | Propanal [extracellular space] ⇌ Propanal [periplasm] | several | - | - | -
Propionate transport via diffusion | Propionate (n-C3:0) [extracellular space] ⇌ Propionate (n-C3:0) [periplasm] | several | - | - | -
3-phenylpropionate transport via diffusion (extracellular to periplasm) | Phenylpropanoate [extracellular space] ⇌ Phenylpropanoate [periplasm] | several | - | - | -
Phosphonate transport via diffusion (extracellular to periplasm) | Phosphonate [extracellular space] ⇌ Phosphonate [periplasm] | several | - | - | -
L-Prolinylglycine transport via diffusion (extracellular to periplasm) | L-Prolinylglycine [extracellular space] ⇌ L-Prolinylglycine [periplasm] | several | - | - | -
L-proline transport via diffusion (extracellular to periplasm) | L-Proline [extracellular space] ⇌ L-Proline [periplasm] | several | - | - | -
Psicoselysine transporter via diffusion (extracellular) | Psicoselysine [extracellular space] ⇌ Psicoselysine [periplasm] | several | - | - | -
Phospho-L-serine transport via diffusion (extracellular to periplasm) | O-Phospho-L-serine [extracellular space] ⇌ O-Phospho-L-serine [periplasm] | several | - | - | -
Putrescine transport via diffusion (extracellular to periplasm) | Putrescine [extracellular space] ⇌ Putrescine [periplasm] | several | - | - | -
Pyridoxamine transport via diffusion (extracellular) | Pyridoxamine [extracellular space] ⇌ Pyridoxamine [periplasm] | several | - | - | -
Pyridoxine transport via diffusion (extracellular) | Pyridoxine [extracellular space] ⇌ Pyridoxine [periplasm] | several | - | - | -
Pyridoxal transport via diffusion (extracellular) | Pyridoxal [extracellular space] ⇌ Pyridoxal [periplasm] | several | - | - | -
Pyruvate transport via diffusion (extracellular to periplasm) | Pyruvate [extracellular space] ⇌ Pyruvate [periplasm] | several | - | - | -
Quinate transport via diffusion (extracellular to periplasm) | Quinate [extracellular space] ⇌ Quinate [periplasm] | several | - | - | -
Ribose 5-phosphate transport via diffusion (extracellular to periplasm) | Alpha-D-Ribose 5-phosphate [extracellular space] ⇌ Alpha-D-Ribose 5-phosphate [periplasm] | several | - | - | -
Ribose transport via diffusion (extracellular to periplasm) | D-Ribose [extracellular space] ⇌ D-Ribose [periplasm] | several | - | - | -
L-rhamnose transport via diffusion (extracellular to periplasm) | L-Rhamnose [extracellular space] ⇌ L-Rhamnose [periplasm] | several | - | - | -
D-sorbitol transport via diffusion (extracellular to periplasm) | D-Sorbitol [extracellular space] ⇌ D-Sorbitol [periplasm] | several | - | - | -
Selenate transport via diffusion (extracellular to periplasm) | Selenate [extracellular space] ⇌ Selenate [periplasm] | several | - | - | -
L-serine transport via diffusion (extracellular to periplasm) | L-Serine [extracellular space] ⇌ L-Serine [periplasm] | several | - | - | -
Shikimate transport via diffusion (extracellular to periplasm) | Shikimate [extracellular space] ⇌ Shikimate [periplasm] | several | - | - | -
Selenite transport via diffusion (extracellular to periplasm) | Selenite [extracellular space] ⇌ Selenite [periplasm] | several | - | - | -
SO2 transport via diffusion (extracellular to periplasm) | Sulfur dioxide [extracellular space] ⇌ Sulfur dioxide [periplasm] | several | - | - | -
Sulfite transport via diffusion (extracellular to periplasm) | Sulfite [extracellular space] ⇌ Sulfite [periplasm] | several | - | - | -
Sulfate transport via diffusion (extracellular to periplasm) | Sulfate [extracellular space] ⇌ Sulfate [periplasm] | several | - | - | -
Spermidine transport via diffusion (extracellular to periplasm) | Spermidine [extracellular space] ⇌ Spermidine [periplasm] | several | - | - | -
Sucrose transport transport via diffusion (extracellular to periplasm) | Sucrose C12H22O11 [extracellular space] ⇌ Sucrose C12H22O11 [periplasm] | several | - | - | -
Sulfoaceate transport via diffusion (extracellular to periplasm) | Sulfoacetate [extracellular space] ⇌ Sulfoacetate [periplasm] | several | - | - | -
D-tartrate transport via diffusion (extracellular to periplasm) | D-tartrate [extracellular space] ⇌ D-tartrate [periplasm] | several | - | - | -
Tartrate transport via diffusion (extracellular to periplasm) | L-tartrate [extracellular space] ⇌ L-tartrate [periplasm] | several | - | - | -
Taurine transport via diffusion (extracellular to periplasm) | Taurine C2H7NO3S [extracellular space] ⇌ Taurine C2H7NO3S [periplasm] | several | - | - | -
Thiocyanate transport via diffusion (extracellular to periplasm) | Thiocyanate [extracellular space] ⇌ Thiocyanate [periplasm] | several | - | - | -
Thymidine transport via diffusion (extracellular to periplasm) | Thymidine C10H14N2O5 [extracellular space] ⇌ Thymidine C10H14N2O5 [periplasm] | several | - | - | -
Thiamine transport via diffusion (extracellular to periplasm) | Thiamin [extracellular space] ⇌ Thiamin [periplasm] | several | - | - | -
Phospho-L-threonine transport via diffusion (extracellular to periplasm) | L-Threonine O-3-phosphate [extracellular space] ⇌ L-Threonine O-3-phosphate [periplasm] | several | - | - | -
L-threonine transport via diffusion (extracellular to periplasm) | L-Threonine [extracellular space] ⇌ L-Threonine [periplasm] | several | - | - | -
Thymine transport via diffusion (extracellular to periplasm) | Thymine C5H6N2O2 [extracellular space] ⇌ Thymine C5H6N2O2 [periplasm] | several | - | - | -
Trimethylamine N-oxide transport via diffusion (extracellular to periplasm) | Trimethylamine N-oxide [extracellular space] ⇌ Trimethylamine N-oxide [periplasm] | several | - | - | -
Trimethylamine transport via diffusion (extracellular to periplasm) | Trimethylamine [extracellular space] ⇌ Trimethylamine [periplasm] | several | - | - | -
Trehalose transport via diffusion (extracellular to periplasm) | Trehalose [extracellular space] ⇌ Trehalose [periplasm] | several | - | - | -
L-tryptophan transport via diffusion (extracellular to periplasm) | L-Tryptophan [extracellular space] ⇌ L-Tryptophan [periplasm] | several | - | - | -
Thiosulfate transport via diffusion (extracellular to periplasm) | Thiosulfate [extracellular space] ⇌ Thiosulfate [periplasm] | several | - | - | -
Tetracycline transport via diffusion (extracellular to periplasm) | Tetracycline [extracellular space] ⇌ Tetracycline [periplasm] | several | - | - | -
Tungstate transport via diffusion (extracellular to periplasm) | Tungstate [extracellular space] ⇌ Tungstate [periplasm] | several | - | - | -
Tyramine transport via diffusion (extracellular to periplasm) | Tyramine [extracellular space] ⇌ Tyramine [periplasm] | several | - | - | -
Phopho-L-tyrosine transport via diffusion (extracellular to periplasm) | Phosphotyrosine [extracellular space] ⇌ Phosphotyrosine [periplasm] | several | - | - | -
L-tyrosine transport via diffusion (extracellular to periplasm) | L-Tyrosine [extracellular space] ⇌ L-Tyrosine [periplasm] | several | - | - | -
UDP-N-acetyl-D-glucosamine transport via diffusion (extracellular to periplasm) | UDP-N-acetyl-D-glucosamine [extracellular space] ⇌ UDP-N-acetyl-D-glucosamine [periplasm] | several | - | - | -
UDP-N-acetyl-D-galactosamine transport via diffusion (extracellular to periplasm) | UDP-N-acetyl-D-galactosamine [extracellular space] ⇌ UDP-N-acetyl-D-galactosamine [periplasm] | several | - | - | -
UDPgalactose transport via diffusion (extracellular to periplasm) | UDPgalactose [extracellular space] ⇌ UDPgalactose [periplasm] | several | - | - | -
UDP-D-glucuronate transport via diffusion (extracellular to periplasm) | UDP-D-glucuronate [extracellular space] ⇌ UDP-D-glucuronate [periplasm] | several | - | - | -
UDPglucose transport via diffusion (extracellular to periplasm) | UDPglucose [extracellular space] ⇌ UDPglucose [periplasm] | several | - | - | -
UMP transport via diffusion (extracellular to periplasm) | UMP C9H11N2O9P [extracellular space] ⇌ UMP C9H11N2O9P [periplasm] | several | - | - | -
Uracil transport via diffusion (extracellular to periplasm) | Uracil [extracellular space] ⇌ Uracil [periplasm] | several | - | - | -
Urea transport via diffusion (extracellular to periplasm) | Urea CH4N2O [extracellular space] ⇌ Urea CH4N2O [periplasm] | several | - | - | -
L-valine transport via diffusion (extracellular to periplasm) | L-Valine [extracellular space] ⇌ L-Valine [periplasm] | several | - | - | -
Xanthine transport via diffusion (extracellular to periplasm) | Xanthine [extracellular space] ⇌ Xanthine [periplasm] | several | - | - | -
XMP transport via diffusion (extracellular to periplasm) | Xanthosine 5'-phosphate [extracellular space] ⇌ Xanthosine 5'-phosphate [periplasm] | several | - | - | -
Xanthosine transport via diffusion (extracellular to periplasm) | Xanthosine [extracellular space] ⇌ Xanthosine [periplasm] | several | - | - | -
D-xylose transport via diffusion (extracellular to periplasm) | D-Xylose [extracellular space] ⇌ D-Xylose [periplasm] | several | - | - | -
L-xylulose transport via diffusion (extracellular to periplasm) | L-Xylulose [extracellular space] ⇌ L-Xylulose [periplasm] | several | - | - | -
Zinc (Zn+2) transport via diffusion (extracellular to periplasm) | Zinc [extracellular space] ⇌ Zinc [periplasm] | several | - | - | -

Subsystem: Transport, Outer Membrane Porin